Purine and Pyrimidine Biosynthesis in Corynebacterium glutamicum ATCC 13032
Subsystem of eciCW773-integrated (HanhanXioyoge/ECOMAP), a genome-scale metabolic model of Corynebacterium glutamicum ATCC 13032. It holds 31 reactions and 20 genes.
The model file names no subsystems; reactions are grouped by the subsystem or pathway that their identifiers have in BiGG, VMH, KEGG or MetaCyc, so a group may be only a fragment of its pathway.

reaction | equation | compartment | EC | gene rule | PMID
aspartate carbamoyltransferase | L-Aspartate + Carbamoyl phosphate + 0.0225779 prot_Q8NQ38 => N-Carbamoyl-L-aspartate + H+ + Phosphate | cytosol | 2.1.3.2 | Cgl1612 | -
dihydroorotase (reversible) | N-Carbamoyl-L-aspartate + H+ + 3.79637 prot_Q8NQ38 => (S)-Dihydroorotate + H2O | cytosol | 3.5.2.3 | Cgl1612 | -
dihydoorotic acid dehydrogenase (quinone8) | (S)-Dihydroorotate + Ubiquinone-8 + 1.09946 prot_Q8NQC0 => Orotate + Ubiquinol-8 | cytosol | 1.3.3.1 | Cgl1518 | -
orotate phosphoribosyltransferase (reversible) | Orotate + 5-Phospho-alpha-D-ribose 1-diphosphate + 1.00026 prot_Q8NM11 => Orotidine 5'-phosphate + Diphosphate | cytosol | 2.4.2.10 | Cgl2773 | -
orotidine-5'-phosphate decarboxylase | H+ + Orotidine 5'-phosphate + 0.182576 prot_Q8NQ40 => CO2 + UMP | cytosol | 4.1.1.23 | Cgl1608 | -
orotate phosphoribosyltransferase | Orotidine 5'-phosphate + Diphosphate + 4.15491 prot_Q8NM11 => Orotate + 5-Phospho-alpha-D-ribose 1-diphosphate | cytosol | 2.4.2.10 | Cgl2773 | -
glutamine phosphoribosyldiphosphate amidotransferase | L-Glutamine + H2O + 5-Phospho-alpha-D-ribose 1-diphosphate + 0.00706143 prot_Q8NMI9 => L-Glutamate + Diphosphate + 5-Phospho-beta-D-ribosylamine | cytosol | 2.4.2.14 | Cgl2584 | -
phosphoribosylglycinamide synthase | ATP + Glycine + 5-Phospho-beta-D-ribosylamine + 1.72798 prot_Q8NMH3 => ADP + N1-(5-Phospho-D-ribosyl)glycinamide + H+ + Phosphate | cytosol | 6.3.4.13 | Cgl2600 | -
phosphoribosylglycinamide formyltransferase | 10-Formyltetrahydrofolate + N1-(5-Phospho-D-ribosyl)glycinamide + 0.153257 prot_Q8NS22 + 0.611806 prot_Q8NM23 => N2-Formyl-N1-(5-phospho-D-ribosyl)glycinamide + H+ + 5,6,7,8-Tetrahydrofolate | cytosol | 2.1.2.2 | Cgl0860 and Cgl2759 | -
phosphoribosylglycinamide formyltransferase (reversible) | N2-Formyl-N1-(5-phospho-D-ribosyl)glycinamide + H+ + 5,6,7,8-Tetrahydrofolate + 0.153257 prot_Q8NS22 + 0.611806 prot_Q8NM23 => 10-Formyltetrahydrofolate + N1-(5-Phospho-D-ribosyl)glycinamide | cytosol | 2.1.2.2 | Cgl0860 and Cgl2759 | -
phosphoribosylaminoimidazolecarboxamide formyltransferase | 10-Formyltetrahydrofolate + 5-Amino-1-(5-Phospho-D-ribosyl)imidazole-4-carboxamide + 11.8993 prot_Q8NS21 => 5-Formamido-1-(5-phospho-D-ribosyl)imidazole-4-carboxamide + 5,6,7,8-Tetrahydrofolate | cytosol | 2.1.2.3 | Cgl0861 | -
phosphoribosylaminoimidazolecarboxamide formyltransferase (reversible) | 5-Formamido-1-(5-phospho-D-ribosyl)imidazole-4-carboxamide + 5,6,7,8-Tetrahydrofolate + 11.8993 prot_Q8NS21 => 10-Formyltetrahydrofolate + 5-Amino-1-(5-Phospho-D-ribosyl)imidazole-4-carboxamide | cytosol | 2.1.2.3 | Cgl0861 | -
adenylosuccinate lyase (reversible) | 5-Amino-1-(5-Phospho-D-ribosyl)imidazole-4-carboxamide + Fumarate + 5.00345 prot_Q8NMH5 => (S)-2-[5-Amino-1-(5-phospho-D-ribosyl)imidazole-4-carboxamido]succinate | cytosol | 4.3.2.2 | Cgl2598 | -
adenylosuccinate lyase | (S)-2-[5-Amino-1-(5-phospho-D-ribosyl)imidazole-4-carboxamido]succinate + 1.93467 prot_Q8NMH5 => 5-Amino-1-(5-Phospho-D-ribosyl)imidazole-4-carboxamide + Fumarate | cytosol | 4.3.2.2 | Cgl2598 | -
adenylsuccinate lyase (reversible) | AMP + Fumarate + 5.00345 prot_Q8NMH5 => N6-(1,2-Dicarboxyethyl)-AMP | cytosol | 4.3.2.2 | Cgl2598 | -
adenylsuccinate lyase | N6-(1,2-Dicarboxyethyl)-AMP + 1.93467 prot_Q8NMH5 => AMP + Fumarate | cytosol | 4.3.2.2 | Cgl2598 | -
IMP cyclohydrolase (reversible) | 5-Formamido-1-(5-phospho-D-ribosyl)imidazole-4-carboxamide => H2O + IMP | cytosol | 3.5.4.10 | - | -
adenylosuccinate synthase | L-Aspartate + GTP + IMP + 4.72414 prot_Q8NM16 => N6-(1,2-Dicarboxyethyl)-AMP + GDP + 2 H+ + Phosphate | cytosol | 6.3.4.4 | Cgl2766 | -
IMP cyclohydrolase | H2O + IMP => 5-Formamido-1-(5-phospho-D-ribosyl)imidazole-4-carboxamide | cytosol | 3.5.4.10 | - | -
GAR transformylase-T | ATP + Formate + N1-(5-Phospho-D-ribosyl)glycinamide => ADP + N2-Formyl-N1-(5-phospho-D-ribosyl)glycinamide + H+ + Phosphate | cytosol | 2.1.2, 2.1.2.- | - | -
phosphoribosylformylglycinamidine synthase | ATP + N2-Formyl-N1-(5-phospho-D-ribosyl)glycinamide + L-Glutamine + H2O + 449.122 prot_Q8NMI5 + 130.778 prot_Q8NMI4 + 97.1556 prot_Q8NMI3 => ADP + 2-(Formamido)-N1-(5-phospho-D-ribosyl)acetamidine + L-Glutamate + H+ + Phosphate | cytosol | 6.3.5.3 | Cgl2588 and Cgl2589 and Cgl2590 | -
phosphoribosylaminoimidazole synthase | ATP + 2-(Formamido)-N1-(5-phospho-D-ribosyl)acetamidine + 2.62641 prot_Q8NMJ0 => ADP + 5-amino-1-(5-phospho-D-ribosyl)imidazole + 2 H+ + Phosphate | cytosol | 6.3.3.1 | Cgl2583 | -
phosphoribosylaminoimidazole carboxylase | 5-amino-1-(5-phospho-D-ribosyl)imidazole + ATP + Bicarbonate + 0.933727 prot_Q8NSG4 => 5-phosphoribosyl-5-carboxyaminoimidazole + ADP + H+ + Phosphate | cytosol | 6.3.4.18 | Cgl0711 | -
phosphoribosylaminoimidazole carboxylase (mutase rxn) (reversible) | 5-phosphoribosyl-5-carboxyaminoimidazole + 0.301531 prot_Q8NSG1 => 5-amino-1-(5-phospho-D-ribosyl)imidazole-4-carboxylate | cytosol | 5.4.99.18 | Cgl0714 | -
phosphoribosylaminoimidazole carboxylase (mutase rxn) | 5-amino-1-(5-phospho-D-ribosyl)imidazole-4-carboxylate + 0.301531 prot_Q8NSG1 => 5-phosphoribosyl-5-carboxyaminoimidazole | cytosol | 5.4.99.18 | Cgl0714 | -
phosphoribosylaminoimidazolesuccinocarboxamide synthase | 5-amino-1-(5-phospho-D-ribosyl)imidazole-4-carboxylate + L-Aspartate + ATP + 0.118366 prot_Q8NMH6 => (S)-2-[5-Amino-1-(5-phospho-D-ribosyl)imidazole-4-carboxamido]succinate + ADP + H+ + Phosphate | cytosol | 6.3.2.6 | Cgl2597 | -
phosphoribosylglycinamide synthase (reversible) | ADP + N1-(5-Phospho-D-ribosyl)glycinamide + H+ + Phosphate + 1.72798 prot_Q8NMH3 => ATP + Glycine + 5-Phospho-beta-D-ribosylamine | cytosol | 6.3.4.13 | Cgl2600 | -
dihydroorotic acid (menaquinone-8) | (S)-Dihydroorotate + Menaquinone 8 + 0.127781 prot_Q8NQC0 => Menaquinol 8 + Orotate | cytosol | - | Cgl1518 | -
dihydroorotase | (S)-Dihydroorotate + H2O + 5.03476 prot_Q8NQ38 => N-Carbamoyl-L-aspartate + H+ | cytosol | 3.5.2.3 | Cgl1612 | -
CTP synthase (glutamine) | ATP + L-Glutamine + H2O + UTP + 4.80746 prot_Q8NQL7 => ADP + CTP + L-Glutamate + 2 H+ + Phosphate | cytosol | 6.3.4.2 | Cgl1417 | -
GMP synthase | ATP + L-Glutamine + H2O + Xanthosine 5'-phosphate + 10.1978 prot_Q8NSR1 => AMP + L-Glutamate + GMP + 2 H+ + Diphosphate | cytosol | 6.3.5.2 | Cgl0607 | -

Genes: Cgl2598, Cgl2766, Cgl0861, Cgl0711, Cgl0714, Cgl1612, Cgl1417, Cgl1518, Cgl0860, Cgl2759, Cgl2584, Cgl0607, Cgl1608, Cgl2773, Cgl2600, Cgl2583, Cgl2597, Cgl2588, Cgl2589, Cgl2590